One subsystem of 907262.3 (emmamglass/bacterialvaginosis_interactions), a genome-scale metabolic model of Gardnerella vaginalis 41V: 4 reactions and 2 genes.
The model file names no subsystems; reactions are grouped by the subsystem or pathway that their identifiers have in BiGG, VMH, KEGG or MetaCyc, so a group may be only a fragment of its pathway.
The model names genes by KEGG entries, such as abs:AZOBR_p1130155. These are probably homologs, not this organism's own genes.

1. 4-Glutathionyl Cyclophosphamide Hydrolase, EC 2.5.1.18
   Aldophosphamide + GSH ⇌ 4-Glutathionyl cyclophosphamide + H2O  (cytosol)
   Genes: abs:AZOBR_p1130155

2. 2-phenyl-1,3-propanediol monocarbamate:NAD+ oxidoreductase, EC 1.1.1.1
   2-Phenyl-1,3-propanediol monocarbamate + NAD ⇌ 3-Carbamoyl-2-phenylpropionaldehyde + NADH + H+  (cytosol)
   Genes: gvg:HMPREF0421_20841

3. 4-hydroxy-5-phenyltetrahydro-1,3-oxazin-2-one:NAD+ oxidoreductase, EC 1.1.1.1
   4-Hydroxy-5-phenyltetrahydro-1,3-oxazin-2-one + NAD → 5-Phenyl-1,3-oxazinane-2,4-dione + NADH + H+  (cytosol)
   Genes: gvg:HMPREF0421_20841

4. alcophosphamide:NAD+ oxidoreductase, EC 1.1.1.1
   NADH + H+ + Aldophosphamide ⇌ Alcophosphamide + NAD  (cytosol)
   Genes: gvg:HMPREF0421_20841

Genes: abs:AZOBR_p1130155, gvg:HMPREF0421_20841

Subsystem: Drug metabolism - cytochrome P450